One subsystem of AGORA2 Lachnoclostridium nov ERR1203939, a genome-scale metabolic model of Lachnoclostridium nov ERR1203939, version 2.01: 89 reactions and 20 genes.
Reactions are grouped by the subsystem they have in other AGORA2 strains.

1. 3-hydroxyacyl-CoA ((R)-3-hydroxybutanoyl-CoA), EC 4.2.1.55
   (R)-3-hydroxybutanoyl-CoA(4-) <=> crotonoyl-CoA(4-) + H2O  (cytoplasm)
   Genes: ERR1203939.contigs.RAST.CDS.3242

2. Fatty-Acid- Coenzyme A Ligase (Tetradecanoate), EC 6.2.1.3
   ATP + CoA + tetradecanoate (n-C14:0) => AMP + Diphosphate + Tetradecanoyl-CoA (n-C14:0CoA)  (cytoplasm)
   Genes: ERR1203939.contigs.RAST.CDS.983 or ERR1203939.contigs.RAST.CDS.674 or ERR1203939.contigs.RAST.CDS.490

3. C160 Fatty Acid Activation, EC 6.2.1.3
   ATP + CoA + Hexadecanoate (n-C16:0) => AMP + Palmitoyl-CoA (n-C16:0CoA) + Diphosphate  (cytoplasm)
   Genes: ERR1203939.contigs.RAST.CDS.490 or ERR1203939.contigs.RAST.CDS.674 or ERR1203939.contigs.RAST.CDS.983

4. Fatty-Acid- Coenzyme A Ligase (Hexadecenoate)
   ATP + CoA + Hexadecenoate (n-C16:1) <=> AMP + Hexadecenoyl-CoA (n-C16:1CoA) + Diphosphate  (cytoplasm)
   Genes: ERR1203939.contigs.RAST.CDS.983 or ERR1203939.contigs.RAST.CDS.490 or ERR1203939.contigs.RAST.CDS.674

5. C180 Fatty Acid Activation, EC 6.2.1.3
   ATP + CoA + octadecanoate (n-C18:0) => AMP + Diphosphate + Stearoyl-CoA (n-C18:0CoA)  (cytoplasm)
   Genes: ERR1203939.contigs.RAST.CDS.983 or ERR1203939.contigs.RAST.CDS.490 or ERR1203939.contigs.RAST.CDS.674

6. C181 Fatty Acid Activation, EC 6.2.1.3
   ATP + CoA + octadecenoate (n-C18:1) => AMP + Octadecenoyl-CoA (n-C18:1CoA) + Diphosphate  (cytoplasm)
   Genes: ERR1203939.contigs.RAST.CDS.983 or ERR1203939.contigs.RAST.CDS.490 or ERR1203939.contigs.RAST.CDS.674

7. fatty-acid--CoA ligase (ANTEISO15), EC 6.2.1.3
   ATP + CoA + Fatty acid (Anteiso-C15:0) <=> fa4coa,Anteiso-C15:0 CoA Anteisopentadecanoyl-CoA + AMP + Diphosphate  (cytoplasm)
   Genes: ERR1203939.contigs.RAST.CDS.983 or ERR1203939.contigs.RAST.CDS.490 or ERR1203939.contigs.RAST.CDS.674

8. fatty-acid--CoA ligase (ANTEISO17), EC 6.2.1.3
   ATP + CoA + Fatty acid (Anteiso-C17:0) <=> fa12coa,Anteiso-C17:0 CoA Anteisoheptadecanoyl-CoA + AMP + Diphosphate  (cytoplasm)
   Genes: ERR1203939.contigs.RAST.CDS.983 or ERR1203939.contigs.RAST.CDS.490 or ERR1203939.contigs.RAST.CDS.674

9. fatty-acid--CoA ligase (ISO14), EC 6.2.1.3
   ATP + CoA + Fatty acid (Iso-C14:0) <=> AMP + fa1coa,Iso-C14:0 CoA Isotetradecanoyl-CoA + Diphosphate  (cytoplasm)
   Genes: ERR1203939.contigs.RAST.CDS.674 or ERR1203939.contigs.RAST.CDS.490 or ERR1203939.contigs.RAST.CDS.983

10. fatty-acid--CoA ligase (ISO15), EC 6.2.1.3
   ATP + CoA + Fatty acid (Iso-C15:0) <=> AMP + fa3coa,Iso-C15:0 CoA Isopentadecanoyl-CoA + Diphosphate  (cytoplasm)
   Genes: ERR1203939.contigs.RAST.CDS.983 or ERR1203939.contigs.RAST.CDS.490 or ERR1203939.contigs.RAST.CDS.674

11. fatty-acid--CoA ligase (ISO16), EC 6.2.1.3
   ATP + CoA + Fatty acid (iso-C16:0) <=> AMP + fa6coa,Iso-C16:0 CoA Isohexadecanoyl-CoA + Diphosphate  (cytoplasm)
   Genes: ERR1203939.contigs.RAST.CDS.983 or ERR1203939.contigs.RAST.CDS.674 or ERR1203939.contigs.RAST.CDS.490

12. fatty-acid--CoA ligase (ISO17), EC 6.2.1.3
   ATP + CoA + Fatty acid (Iso-C17:0) <=> AMP + fa11coa, Iso-C17:0 CoA Isoheptadecanoyl-CoA + Diphosphate  (cytoplasm)
   Genes: ERR1203939.contigs.RAST.CDS.983 or ERR1203939.contigs.RAST.CDS.490 or ERR1203939.contigs.RAST.CDS.674

13. 10-methyl-3-hydroxy-dodecanoyl-ACP hydro-lyase, EC 4.2.1.59
   10-methyl-3-hydroxy-dodecanoyl-ACP => 10-methyl-trans-dodec-2-enoyl-ACP + H2O  (cytoplasm)

14. 10mtddec2eACP[c][e]:nad[c]P+ oxidoreductase (A-specific), EC 1.3.1.10
   10-methyl-trans-dodec-2-enoyl-ACP + H+ + NADPH => 10-methyl-dodecanoyl-ACP + NADP+  (cytoplasm)

15. 10-methyl-dodecanoyl-ACPmalonyl-[acyl-carrier-protein] C-acyltransferase (decarboxylating), EC 2.3.1.41
   10-methyl-dodecanoyl-ACP + H+ + Malonyl-[acyl-carrier protein] => 12-methyl-3-oxo-tetra-decanoyl-ACP + acyl carrier protein + CO2  (cytoplasm)
   Genes: ERR1203939.contigs.RAST.CDS.1201 and ERR1203939.contigs.RAST.CDS.1206

16. 12-methyl-3-oxo-tetra-decanoyl-ACPNADP+ oxidoreductase, EC 1.1.1.100
   12-methyl-3-oxo-tetra-decanoyl-ACP + H+ + NADPH <=> 12-methyl-3-hydroxy-tetra-decanoyl-ACP + NADP+  (cytoplasm)
   Genes: ERR1203939.contigs.RAST.CDS.2396 or ERR1203939.contigs.RAST.CDS.1202 or ERR1203939.contigs.RAST.CDS.493 or ERR1203939.contigs.RAST.CDS.1214 or ERR1203939.contigs.RAST.CDS.752 or ERR1203939.contigs.RAST.CDS.1300 or ERR1203939.contigs.RAST.CDS.2746 or ERR1203939.contigs.RAST.CDS.1910 or ERR1203939.contigs.RAST.CDS.3116 or ERR1203939.contigs.RAST.CDS.337 or ERR1203939.contigs.RAST.CDS.2731 or ERR1203939.contigs.RAST.CDS.2242 or ERR1203939.contigs.RAST.CDS.1905 or ERR1203939.contigs.RAST.CDS.2401

17. 12-methyl-3-hydroxy-tetra-decanoyl-ACP hydro-lyase, EC 4.2.1.59
   12-methyl-3-hydroxy-tetra-decanoyl-ACP => 12-methyl-trans-tetra-dec-2-enoyl-ACP + H2O  (cytoplasm)

18. 12-methyl-trans-tetra-dec-2-enoyl-ACPNAD+ oxidoreductase (A-specific), EC 1.3.1.9
   12-methyl-trans-tetra-dec-2-enoyl-ACP + H+ + NADH => 12-methyl-tetra-decanoyl-ACP + NAD+  (cytoplasm)

19. 12-methyl-tetra-decanoyl-ACPmalonyl-[acyl-carrier-protein] C-acyltransferase (decarboxylating), EC 2.3.1.41
   12-methyl-tetra-decanoyl-ACP + H+ + Malonyl-[acyl-carrier protein] => 14-methyl-3-oxo-hexa-decanoyl-ACP + acyl carrier protein + CO2  (cytoplasm)
   Genes: ERR1203939.contigs.RAST.CDS.1206 and ERR1203939.contigs.RAST.CDS.1201

20. 14-methyl-3-oxo-hexa-decanoyl-ACPNADP+ oxidoreductase, EC 1.1.1.100
   14-methyl-3-oxo-hexa-decanoyl-ACP + H+ + NADPH <=> 14-methyl-3-hydroxy-hexa-decanoyl-ACP + NADP+  (cytoplasm)
   Genes: ERR1203939.contigs.RAST.CDS.1214 or ERR1203939.contigs.RAST.CDS.1202 or ERR1203939.contigs.RAST.CDS.493 or ERR1203939.contigs.RAST.CDS.2396 or ERR1203939.contigs.RAST.CDS.1910 or ERR1203939.contigs.RAST.CDS.2746 or ERR1203939.contigs.RAST.CDS.752 or ERR1203939.contigs.RAST.CDS.1300 or ERR1203939.contigs.RAST.CDS.2731 or ERR1203939.contigs.RAST.CDS.2242 or ERR1203939.contigs.RAST.CDS.337 or ERR1203939.contigs.RAST.CDS.3116 or ERR1203939.contigs.RAST.CDS.2401 or ERR1203939.contigs.RAST.CDS.1905

21. 14-methyl-3-hydroxy-hexa-decanoyl-ACP hydro-lyase, EC 4.2.1.59
   14-methyl-3-hydroxy-hexa-decanoyl-ACP => 14-methyl-trans-hexa-dec-2-enoyl-ACP + H2O  (cytoplasm)

22. 14mtpalm2eACP[c][e]:nad[c]P+ oxidoreductase (A-specific), EC 1.3.1.10
   14-methyl-trans-hexa-dec-2-enoyl-ACP + H+ + NADPH => 14-methyl-hexa-decanoyl-ACP + NADP+  (cytoplasm)

23. Fatty-acyl-ACP synthase (n-C14:0ACP), reversed
   acyl carrier protein + CO2 + H2O + Myristoyl-ACP (n-C14:0ACP) + 2 NADP+ => Dodecanoyl-ACP (n-C12:0ACP) + 3 H+ + Malonyl-[acyl-carrier protein] + 2 NADPH  (cytoplasm)

24. 3-oxoacyl-[acyl-carrier-protein] synthase (n-C14:0), EC 2.3.1.41
   Dodecanoyl-ACP (n-C12:0ACP) + H+ + Malonyl-[acyl-carrier protein] => 3-Oxotetradecanoyl-[acyl-carrier protein] + acyl carrier protein + CO2  (cytoplasm)
   Genes: ERR1203939.contigs.RAST.CDS.1201 and ERR1203939.contigs.RAST.CDS.1206

25. 3-oxoacyl-[acyl-carrier-protein] reductase (n-C14:0), EC 1.1.1.100
   3-Oxotetradecanoyl-[acyl-carrier protein] + H+ + NADPH <=> (R)-3-Hydroxytetradecanoyl-[acyl-carrier protein] + NADP+  (cytoplasm)
   Genes: ERR1203939.contigs.RAST.CDS.1905 or ERR1203939.contigs.RAST.CDS.2401 or ERR1203939.contigs.RAST.CDS.2242 or ERR1203939.contigs.RAST.CDS.2731 or ERR1203939.contigs.RAST.CDS.3116 or ERR1203939.contigs.RAST.CDS.337 or ERR1203939.contigs.RAST.CDS.1300 or ERR1203939.contigs.RAST.CDS.752 or ERR1203939.contigs.RAST.CDS.2746 or ERR1203939.contigs.RAST.CDS.1910 or ERR1203939.contigs.RAST.CDS.2396 or ERR1203939.contigs.RAST.CDS.1214 or ERR1203939.contigs.RAST.CDS.1202 or ERR1203939.contigs.RAST.CDS.493

26. 3-oxoacyl-[acyl-carrier-protein] synthase (n-C10:0), EC 2.3.1.41
   H+ + Malonyl-[acyl-carrier protein] + Octanoyl-ACP (n-C8:0ACP) => 3-Oxodecanoyl-[acyl-carrier protein] + acyl carrier protein + CO2  (cytoplasm)
   Genes: ERR1203939.contigs.RAST.CDS.1201 and ERR1203939.contigs.RAST.CDS.1206

27. 3-oxoacyl-[acyl-carrier-protein] reductase (n-C10:0), EC 1.1.1.100
   3-Oxodecanoyl-[acyl-carrier protein] + H+ + NADPH <=> (R)-3-Hydroxydecanoyl-[acyl-carrier protein] + NADP+  (cytoplasm)
   Genes: ERR1203939.contigs.RAST.CDS.752 or ERR1203939.contigs.RAST.CDS.1300 or ERR1203939.contigs.RAST.CDS.1910 or ERR1203939.contigs.RAST.CDS.2746 or ERR1203939.contigs.RAST.CDS.2396 or ERR1203939.contigs.RAST.CDS.1202 or ERR1203939.contigs.RAST.CDS.493 or ERR1203939.contigs.RAST.CDS.1214 or ERR1203939.contigs.RAST.CDS.1905 or ERR1203939.contigs.RAST.CDS.2401 or ERR1203939.contigs.RAST.CDS.3116 or ERR1203939.contigs.RAST.CDS.337 or ERR1203939.contigs.RAST.CDS.2731 or ERR1203939.contigs.RAST.CDS.2242

28. 10-methyl-undecanoyl-ACPmalonyl-[acyl-carrier-protein] C-acyltransferase (decarboxylating), EC 2.3.1.41
   10-methyl-undecanoyl-ACP + H+ + Malonyl-[acyl-carrier protein] => 12-methyl-3-oxo-tridecanoyl-ACP + acyl carrier protein + CO2  (cytoplasm)
   Genes: ERR1203939.contigs.RAST.CDS.1206 and ERR1203939.contigs.RAST.CDS.1201

29. 12-methyl-3-oxo-tridecanoyl-ACPNADP+ oxidoreductase, EC 1.1.1.100
   12-methyl-3-oxo-tridecanoyl-ACP + H+ + NADPH <=> 12-methyl-3-hydroxy-tridecanoyl-ACP + NADP+  (cytoplasm)
   Genes: ERR1203939.contigs.RAST.CDS.2401 or ERR1203939.contigs.RAST.CDS.1905 or ERR1203939.contigs.RAST.CDS.3116 or ERR1203939.contigs.RAST.CDS.337 or ERR1203939.contigs.RAST.CDS.2242 or ERR1203939.contigs.RAST.CDS.2731 or ERR1203939.contigs.RAST.CDS.2746 or ERR1203939.contigs.RAST.CDS.1910 or ERR1203939.contigs.RAST.CDS.1300 or ERR1203939.contigs.RAST.CDS.752 or ERR1203939.contigs.RAST.CDS.493 or ERR1203939.contigs.RAST.CDS.1202 or ERR1203939.contigs.RAST.CDS.1214 or ERR1203939.contigs.RAST.CDS.2396

30. 11-methyl-dodecanoyl-ACPmalonyl-[acyl-carrier-protein] C-acyltransferase (decarboxylating), EC 2.3.1.41
   11-methyl-dodecanoyl-ACP + H+ + Malonyl-[acyl-carrier protein] => 13-methyl-3-oxo-tetra-decanoyl-ACP + acyl carrier protein + CO2  (cytoplasm)
   Genes: ERR1203939.contigs.RAST.CDS.1206 and ERR1203939.contigs.RAST.CDS.1201

31. 13-methyl-3-oxo-tetra-decanoyl-ACPNADP+ oxidoreductase, EC 1.1.1.100
   13-methyl-3-oxo-tetra-decanoyl-ACP + H+ + NADPH <=> 13-methyl-3-hydroxy-tetra-decanoyl-ACP + NADP+  (cytoplasm)
   Genes: ERR1203939.contigs.RAST.CDS.2401 or ERR1203939.contigs.RAST.CDS.1905 or ERR1203939.contigs.RAST.CDS.2731 or ERR1203939.contigs.RAST.CDS.2242 or ERR1203939.contigs.RAST.CDS.3116 or ERR1203939.contigs.RAST.CDS.337 or ERR1203939.contigs.RAST.CDS.1910 or ERR1203939.contigs.RAST.CDS.2746 or ERR1203939.contigs.RAST.CDS.1300 or ERR1203939.contigs.RAST.CDS.752 or ERR1203939.contigs.RAST.CDS.1214 or ERR1203939.contigs.RAST.CDS.1202 or ERR1203939.contigs.RAST.CDS.493 or ERR1203939.contigs.RAST.CDS.2396

32. 13-methyl-3-hydroxy-tetra-decanoyl-ACP hydro-lyase, EC 4.2.1.59
   13-methyl-3-hydroxy-tetra-decanoyl-ACP => 13-methyl-trans-tetra-dec-2-enoyl-ACP + H2O  (cytoplasm)

33. 13-methyl-trans-tetra-dec-2-enoyl-ACPNAD+ oxidoreductase (A-specific), EC 1.3.1.9
   13-methyl-trans-tetra-dec-2-enoyl-ACP + H+ + NADH => 13-methyl-tetra-decanoyl-ACP + NAD+  (cytoplasm)

34. 13-methyl-tetra-decanoyl-ACPmalonyl-[acyl-carrier-protein] C-acyltransferase (decarboxylating), EC 2.3.1.41
   13-methyl-tetra-decanoyl-ACP + H+ + Malonyl-[acyl-carrier protein] => 15-methyl-3-oxo-hexa-decanoyl-ACP + acyl carrier protein + CO2  (cytoplasm)
   Genes: ERR1203939.contigs.RAST.CDS.1206 and ERR1203939.contigs.RAST.CDS.1201

35. 15-methyl-3-oxo-hexa-decanoyl-ACPNADP+ oxidoreductase, EC 1.1.1.100
   15-methyl-3-oxo-hexa-decanoyl-ACP + H+ + NADPH <=> 15-methyl-3-hydroxy-hexa-decanoyl-ACP + NADP+  (cytoplasm)
   Genes: ERR1203939.contigs.RAST.CDS.752 or ERR1203939.contigs.RAST.CDS.1300 or ERR1203939.contigs.RAST.CDS.2746 or ERR1203939.contigs.RAST.CDS.1910 or ERR1203939.contigs.RAST.CDS.2396 or ERR1203939.contigs.RAST.CDS.1202 or ERR1203939.contigs.RAST.CDS.493 or ERR1203939.contigs.RAST.CDS.1214 or ERR1203939.contigs.RAST.CDS.1905 or ERR1203939.contigs.RAST.CDS.2401 or ERR1203939.contigs.RAST.CDS.337 or ERR1203939.contigs.RAST.CDS.3116 or ERR1203939.contigs.RAST.CDS.2731 or ERR1203939.contigs.RAST.CDS.2242

36. 15-methyl-3-hydroxy-hexa-decanoyl-ACP hydro-lyase, EC 4.2.1.59
   15-methyl-3-hydroxy-hexa-decanoyl-ACP => 15-methyl-trans-hexa-dec-2-enoyl-ACP + H2O  (cytoplasm)

37. 15mtpalm2eACP[c][e]:nad[c]P+ oxidoreductase (A-specific), EC 1.3.1.10
   15-methyl-trans-hexa-dec-2-enoyl-ACP + H+ + NADPH => 15-methyl-hexa-decanoyl-ACP + NADP+  (cytoplasm)

38. 3-oxoacyl-[acyl-carrier-protein] synthase (n-C12:0), EC 2.3.1.41
   Decanoyl-ACP (n-C10:0ACP) + H+ + Malonyl-[acyl-carrier protein] => 3-Oxododecanoyl-[acyl-carrier protein] + acyl carrier protein + CO2  (cytoplasm)
   Genes: ERR1203939.contigs.RAST.CDS.1201 and ERR1203939.contigs.RAST.CDS.1206

39. 3-oxoacyl-[acyl-carrier-protein] reductase (n-C12:0), EC 1.1.1.100
   3-Oxododecanoyl-[acyl-carrier protein] + H+ + NADPH <=> (R)-3-Hydroxydodecanoyl-[acyl-carrier protein] + NADP+  (cytoplasm)
   Genes: ERR1203939.contigs.RAST.CDS.2396 or ERR1203939.contigs.RAST.CDS.1214 or ERR1203939.contigs.RAST.CDS.1202 or ERR1203939.contigs.RAST.CDS.493 or ERR1203939.contigs.RAST.CDS.1300 or ERR1203939.contigs.RAST.CDS.752 or ERR1203939.contigs.RAST.CDS.1910 or ERR1203939.contigs.RAST.CDS.2746 or ERR1203939.contigs.RAST.CDS.2242 or ERR1203939.contigs.RAST.CDS.2731 or ERR1203939.contigs.RAST.CDS.337 or ERR1203939.contigs.RAST.CDS.3116 or ERR1203939.contigs.RAST.CDS.1905 or ERR1203939.contigs.RAST.CDS.2401

40. 12-methyl-tridecanoyl-ACPmalonyl-[acyl-carrier-protein] C-acyltransferase (decarboxylating), EC 2.3.1.41
   12-methyl-tridecanoyl-ACP + H+ + Malonyl-[acyl-carrier protein] => 14-methyl-3-oxo-pentadecanoyl-ACP + acyl carrier protein + CO2  (cytoplasm)
   Genes: ERR1203939.contigs.RAST.CDS.1201 and ERR1203939.contigs.RAST.CDS.1206

41. 14-methyl-3-oxo-pentadecanoyl-ACPNADP+ oxidoreductase, EC 1.1.1.100
   14-methyl-3-oxo-pentadecanoyl-ACP + H+ + NADPH <=> 14-methyl-3-hydroxy-pentadecanoyl-ACP + NADP+  (cytoplasm)
   Genes: ERR1203939.contigs.RAST.CDS.1300 or ERR1203939.contigs.RAST.CDS.752 or ERR1203939.contigs.RAST.CDS.2746 or ERR1203939.contigs.RAST.CDS.1910 or ERR1203939.contigs.RAST.CDS.2396 or ERR1203939.contigs.RAST.CDS.1202 or ERR1203939.contigs.RAST.CDS.493 or ERR1203939.contigs.RAST.CDS.1214 or ERR1203939.contigs.RAST.CDS.1905 or ERR1203939.contigs.RAST.CDS.2401 or ERR1203939.contigs.RAST.CDS.337 or ERR1203939.contigs.RAST.CDS.3116 or ERR1203939.contigs.RAST.CDS.2242 or ERR1203939.contigs.RAST.CDS.2731

42. 3-oxoacyl-[acyl-carrier-protein] synthase (n-C16:0), EC 2.3.1.41
   H+ + Malonyl-[acyl-carrier protein] + Myristoyl-ACP (n-C14:0ACP) => 3-Oxohexadecanoyl-[acyl-carrier protein] + acyl carrier protein + CO2  (cytoplasm)
   Genes: ERR1203939.contigs.RAST.CDS.1206 and ERR1203939.contigs.RAST.CDS.1201

43. 3-oxoacyl-[acyl-carrier-protein] reductase (n-C16:0), EC 1.1.1.100
   3-Oxohexadecanoyl-[acyl-carrier protein] + H+ + NADPH <=> R-3-hydroxypalmitoyl-[acyl-carrier protein] + NADP+  (cytoplasm)
   Genes: ERR1203939.contigs.RAST.CDS.1905 or ERR1203939.contigs.RAST.CDS.2401 or ERR1203939.contigs.RAST.CDS.2242 or ERR1203939.contigs.RAST.CDS.2731 or ERR1203939.contigs.RAST.CDS.337 or ERR1203939.contigs.RAST.CDS.3116 or ERR1203939.contigs.RAST.CDS.752 or ERR1203939.contigs.RAST.CDS.1300 or ERR1203939.contigs.RAST.CDS.1910 or ERR1203939.contigs.RAST.CDS.2746 or ERR1203939.contigs.RAST.CDS.2396 or ERR1203939.contigs.RAST.CDS.1214 or ERR1203939.contigs.RAST.CDS.1202 or ERR1203939.contigs.RAST.CDS.493

44. 3-oxoacyl-[acyl-carrier-protein] synthase (n-C18:0), EC 2.3.1.41
   H+ + Malonyl-[acyl-carrier protein] + Palmitoyl-ACP (n-C16:0ACP) => 3-Oxooctadecanoyl-[acyl-carrier protein] + acyl carrier protein + CO2  (cytoplasm)
   Genes: ERR1203939.contigs.RAST.CDS.1201 and ERR1203939.contigs.RAST.CDS.1206

45. 3-oxoacyl-[acyl-carrier-protein] reductase (n-C18:0), EC 1.1.1.100
   3-Oxooctadecanoyl-[acyl-carrier protein] + H+ + NADPH <=> (R)-3-Hydroxyoctadecanoyl-[acyl-carrier protein] + NADP+  (cytoplasm)
   Genes: ERR1203939.contigs.RAST.CDS.2746 or ERR1203939.contigs.RAST.CDS.1910 or ERR1203939.contigs.RAST.CDS.1300 or ERR1203939.contigs.RAST.CDS.752 or ERR1203939.contigs.RAST.CDS.493 or ERR1203939.contigs.RAST.CDS.1202 or ERR1203939.contigs.RAST.CDS.1214 or ERR1203939.contigs.RAST.CDS.2396 or ERR1203939.contigs.RAST.CDS.2401 or ERR1203939.contigs.RAST.CDS.1905 or ERR1203939.contigs.RAST.CDS.3116 or ERR1203939.contigs.RAST.CDS.337 or ERR1203939.contigs.RAST.CDS.2731 or ERR1203939.contigs.RAST.CDS.2242

46. 2-methylpropionyl-ACPmalonyl-[acyl-carrier-protein] C-acyltransferase (decarboxylating), EC 2.3.1.41
   2-methylpropionyl-ACP,isobutyryl-ACP + H+ + Malonyl-[acyl-carrier protein] => 4-methyl-3-oxo-pentanoyl-ACP + acyl carrier protein + CO2  (cytoplasm)
   Genes: ERR1203939.contigs.RAST.CDS.1206 and ERR1203939.contigs.RAST.CDS.1201

47. 4-methyl-3-oxo-pentanoyl-ACPNADP+ oxidoreductase, EC 1.1.1.100
   4-methyl-3-oxo-pentanoyl-ACP + H+ + NADPH <=> 4-methyl-3-hydroxy-pentanoyl-ACP + NADP+  (cytoplasm)
   Genes: ERR1203939.contigs.RAST.CDS.2746 or ERR1203939.contigs.RAST.CDS.1910 or ERR1203939.contigs.RAST.CDS.752 or ERR1203939.contigs.RAST.CDS.1300 or ERR1203939.contigs.RAST.CDS.493 or ERR1203939.contigs.RAST.CDS.1202 or ERR1203939.contigs.RAST.CDS.1214 or ERR1203939.contigs.RAST.CDS.2396 or ERR1203939.contigs.RAST.CDS.2401 or ERR1203939.contigs.RAST.CDS.1905 or ERR1203939.contigs.RAST.CDS.337 or ERR1203939.contigs.RAST.CDS.3116 or ERR1203939.contigs.RAST.CDS.2242 or ERR1203939.contigs.RAST.CDS.2731

48. 3-methylbutanoyl-ACPmalonyl-[acyl-carrier-protein] C-acyltransferase (decarboxylating), EC 2.3.1.41
   3-methylbutanoyl-ACP,isovaleryl-ACP + H+ + Malonyl-[acyl-carrier protein] => 5-methyl-3-oxo-hexanoyl-ACP + acyl carrier protein + CO2  (cytoplasm)
   Genes: ERR1203939.contigs.RAST.CDS.1201 and ERR1203939.contigs.RAST.CDS.1206

49. 5-methyl-3-oxo-hexanoyl-ACPNADP+ oxidoreductase, EC 1.1.1.100
   5-methyl-3-oxo-hexanoyl-ACP + H+ + NADPH <=> 5-methyl-3-hydroxy-hexanoyl-ACP + NADP+  (cytoplasm)
   Genes: ERR1203939.contigs.RAST.CDS.2242 or ERR1203939.contigs.RAST.CDS.2731 or ERR1203939.contigs.RAST.CDS.3116 or ERR1203939.contigs.RAST.CDS.337 or ERR1203939.contigs.RAST.CDS.1905 or ERR1203939.contigs.RAST.CDS.2401 or ERR1203939.contigs.RAST.CDS.2396 or ERR1203939.contigs.RAST.CDS.1214 or ERR1203939.contigs.RAST.CDS.493 or ERR1203939.contigs.RAST.CDS.1202 or ERR1203939.contigs.RAST.CDS.1300 or ERR1203939.contigs.RAST.CDS.752 or ERR1203939.contigs.RAST.CDS.1910 or ERR1203939.contigs.RAST.CDS.2746

50. 5-methyl-3-hydroxy-hexanoyl-ACP hydro-lyase, EC 4.2.1.59
   5-methyl-3-hydroxy-hexanoyl-ACP => 5-methyl-trans-hex-2-enoyl-ACP + H2O  (cytoplasm)

51. 5mthex2eACP[c][e]:nad[c]P+ oxidoreductase (A-specific), EC 1.3.1.10
   5-methyl-trans-hex-2-enoyl-ACP + H+ + NADPH => 5-methyl-hexanoyl-ACP + NADP+  (cytoplasm)

52. 5-methyl-hexanoyl-ACPmalonyl-[acyl-carrier-protein] C-acyltransferase (decarboxylating), EC 2.3.1.41
   5-methyl-hexanoyl-ACP + H+ + Malonyl-[acyl-carrier protein] => 7-methyl-3-oxo-octanoyl-ACP + acyl carrier protein + CO2  (cytoplasm)
   Genes: ERR1203939.contigs.RAST.CDS.1201 and ERR1203939.contigs.RAST.CDS.1206

53. 7-methyl-3-oxo-octanoyl-ACPNADP+ oxidoreductase, EC 1.1.1.100
   7-methyl-3-oxo-octanoyl-ACP + H+ + NADPH <=> 7-methyl-3-hydroxy-octanoyl-ACP + NADP+  (cytoplasm)
   Genes: ERR1203939.contigs.RAST.CDS.1905 or ERR1203939.contigs.RAST.CDS.2401 or ERR1203939.contigs.RAST.CDS.2242 or ERR1203939.contigs.RAST.CDS.2731 or ERR1203939.contigs.RAST.CDS.3116 or ERR1203939.contigs.RAST.CDS.337 or ERR1203939.contigs.RAST.CDS.752 or ERR1203939.contigs.RAST.CDS.1300 or ERR1203939.contigs.RAST.CDS.1910 or ERR1203939.contigs.RAST.CDS.2746 or ERR1203939.contigs.RAST.CDS.2396 or ERR1203939.contigs.RAST.CDS.1214 or ERR1203939.contigs.RAST.CDS.493 or ERR1203939.contigs.RAST.CDS.1202

54. 7-methyl-3-hydroxy-octanoyl-ACP hydro-lyase, EC 4.2.1.59
   7-methyl-3-hydroxy-octanoyl-ACP => 7-methyl-trans-oct-2-enoyl-ACP + H2O  (cytoplasm)

55. 7mtoct2eACP[c][e]:nad[c]P+ oxidoreductase (A-specific), EC 1.3.1.10
   7-methyl-trans-oct-2-enoyl-ACP + H+ + NADPH => 7-methyl-octanoyl-ACP + NADP+  (cytoplasm)

56. 7-methyl-octanoyl-ACPmalonyl-[acyl-carrier-protein] C-acyltransferase (decarboxylating), EC 2.3.1.41
   7-methyl-octanoyl-ACP + H+ + Malonyl-[acyl-carrier protein] => 9-methyl-3-oxo-decanoyl-ACP + acyl carrier protein + CO2  (cytoplasm)
   Genes: ERR1203939.contigs.RAST.CDS.1201 and ERR1203939.contigs.RAST.CDS.1206

57. 9-methyl-3-oxo-decanoyl-ACPNADP+ oxidoreductase, EC 1.1.1.100
   9-methyl-3-oxo-decanoyl-ACP + H+ + NADPH <=> 9-methyl-3-hydroxy-decanoyl-ACP + NADP+  (cytoplasm)
   Genes: ERR1203939.contigs.RAST.CDS.2401 or ERR1203939.contigs.RAST.CDS.1905 or ERR1203939.contigs.RAST.CDS.2242 or ERR1203939.contigs.RAST.CDS.2731 or ERR1203939.contigs.RAST.CDS.337 or ERR1203939.contigs.RAST.CDS.3116 or ERR1203939.contigs.RAST.CDS.2746 or ERR1203939.contigs.RAST.CDS.1910 or ERR1203939.contigs.RAST.CDS.752 or ERR1203939.contigs.RAST.CDS.1300 or ERR1203939.contigs.RAST.CDS.1214 or ERR1203939.contigs.RAST.CDS.493 or ERR1203939.contigs.RAST.CDS.1202 or ERR1203939.contigs.RAST.CDS.2396

58. 9-methyl-3-hydroxy-decanoyl-ACP hydro-lyase, EC 4.2.1.59
   9-methyl-3-hydroxy-decanoyl-ACP => 9-methyl-trans-dec-2-enoyl-ACP + H2O  (cytoplasm)

59. 9-methyl-trans-dec-2-enoyl-ACPNAD+ oxidoreductase (A-specific), EC 1.3.1.9
   9-methyl-trans-dec-2-enoyl-ACP + H+ + NADH => 9-methyl-decanoyl-ACP + NAD+  (cytoplasm)

60. 9-methyl-decanoyl-ACPmalonyl-[acyl-carrier-protein] C-acyltransferase (decarboxylating), EC 2.3.1.41
   9-methyl-decanoyl-ACP + H+ + Malonyl-[acyl-carrier protein] => 11-methyl-3-oxo-dodecanoyl-ACP + acyl carrier protein + CO2  (cytoplasm)
   Genes: ERR1203939.contigs.RAST.CDS.1206 and ERR1203939.contigs.RAST.CDS.1201

61. 11-methyl-3-oxo-dodecanoyl-ACPNADP+ oxidoreductase, EC 1.1.1.100
   11-methyl-3-oxo-dodecanoyl-ACP + H+ + NADPH <=> 11-methyl-3-hydroxy-dodecanoyl-ACP + NADP+  (cytoplasm)
   Genes: ERR1203939.contigs.RAST.CDS.2401 or ERR1203939.contigs.RAST.CDS.1905 or ERR1203939.contigs.RAST.CDS.2242 or ERR1203939.contigs.RAST.CDS.2731 or ERR1203939.contigs.RAST.CDS.3116 or ERR1203939.contigs.RAST.CDS.337 or ERR1203939.contigs.RAST.CDS.1910 or ERR1203939.contigs.RAST.CDS.2746 or ERR1203939.contigs.RAST.CDS.1300 or ERR1203939.contigs.RAST.CDS.752 or ERR1203939.contigs.RAST.CDS.1214 or ERR1203939.contigs.RAST.CDS.493 or ERR1203939.contigs.RAST.CDS.1202 or ERR1203939.contigs.RAST.CDS.2396

62. 11-methyl-3-hydroxy-dodecanoyl-ACP hydro-lyase, EC 4.2.1.59
   11-methyl-3-hydroxy-dodecanoyl-ACP => 11-methyl-trans-dodec-2-enoyl-ACP + H2O  (cytoplasm)

63. 11-methyl-trans-dodec-2-enoyl-ACPNAD+ oxidoreductase (A-specific), EC 1.3.1.9
   11-methyl-trans-dodec-2-enoyl-ACP + H+ + NADH => 11-methyl-dodecanoyl-ACP + NAD+  (cytoplasm)

64. 4-methyl-3-oxo-hexanoyl-ACPmalonyl-[acyl-carrier-protein] C-acyltransferase (decarboxylating), EC 2.3.1.41
   2-methylbutanoyl-ACP,2-methylbutyryl-ACP + H+ + Malonyl-[acyl-carrier protein] => 4-methyl-3-oxo-hexanoyl-ACP + acyl carrier protein + CO2  (cytoplasm)
   Genes: ERR1203939.contigs.RAST.CDS.1206 and ERR1203939.contigs.RAST.CDS.1201

65. 4-methyl-3-oxo-hexanoyl-ACPNADP+ oxidoreductase, EC 1.1.1.100
   4-methyl-3-oxo-hexanoyl-ACP + H+ + NADPH <=> 4-methyl-3-hydroxy-hexanoyl-ACP + NADP+  (cytoplasm)
   Genes: ERR1203939.contigs.RAST.CDS.2396 or ERR1203939.contigs.RAST.CDS.1202 or ERR1203939.contigs.RAST.CDS.493 or ERR1203939.contigs.RAST.CDS.1214 or ERR1203939.contigs.RAST.CDS.1300 or ERR1203939.contigs.RAST.CDS.752 or ERR1203939.contigs.RAST.CDS.1910 or ERR1203939.contigs.RAST.CDS.2746 or ERR1203939.contigs.RAST.CDS.337 or ERR1203939.contigs.RAST.CDS.3116 or ERR1203939.contigs.RAST.CDS.2242 or ERR1203939.contigs.RAST.CDS.2731 or ERR1203939.contigs.RAST.CDS.1905 or ERR1203939.contigs.RAST.CDS.2401

66. 4-methyl-3-hydroxy-hexanoyl-ACP hydro-lyase, EC 4.2.1.59
   4-methyl-3-hydroxy-hexanoyl-ACP => 4-methyl-trans-hex-2-enoyl-ACP + H2O  (cytoplasm)

67. 4mthex2eACP[c][e]:nad[c]P+ oxidoreductase (A-specific), EC 1.3.1.10
   4-methyl-trans-hex-2-enoyl-ACP + H+ + NADPH => 4-methyl-hexanoyl-ACP + NADP+  (cytoplasm)

68. 4-methyl-hexanoyl-ACPmalonyl-[acyl-carrier-protein] C-acyltransferase (decarboxylating), EC 2.3.1.41
   4-methyl-hexanoyl-ACP + H+ + Malonyl-[acyl-carrier protein] => 6-methyl-3-oxo-octanoyl-ACP + acyl carrier protein + CO2  (cytoplasm)
   Genes: ERR1203939.contigs.RAST.CDS.1201 and ERR1203939.contigs.RAST.CDS.1206

69. 6-methyl-3-oxo-octanoyl-ACPNADP+ oxidoreductase, EC 1.1.1.100
   6-methyl-3-oxo-octanoyl-ACP + H+ + NADPH <=> 6-methyl-3-hydroxy-octanoyl-ACP + NADP+  (cytoplasm)
   Genes: ERR1203939.contigs.RAST.CDS.337 or ERR1203939.contigs.RAST.CDS.3116 or ERR1203939.contigs.RAST.CDS.2731 or ERR1203939.contigs.RAST.CDS.2242 or ERR1203939.contigs.RAST.CDS.1905 or ERR1203939.contigs.RAST.CDS.2401 or ERR1203939.contigs.RAST.CDS.2396 or ERR1203939.contigs.RAST.CDS.1202 or ERR1203939.contigs.RAST.CDS.493 or ERR1203939.contigs.RAST.CDS.1214 or ERR1203939.contigs.RAST.CDS.752 or ERR1203939.contigs.RAST.CDS.1300 or ERR1203939.contigs.RAST.CDS.2746 or ERR1203939.contigs.RAST.CDS.1910

70. 6-methyl-3-hydroxy-octanoyl-ACP hydro-lyase, EC 4.2.1.59
   6-methyl-3-hydroxy-octanoyl-ACP => 6-methyl-trans-oct-2-enoyl-ACP + H2O  (cytoplasm)

71. 6-methyl-trans-oct-2-enoyl-ACPNAD+ oxidoreductase (A-specific), EC 1.3.1.9
   6-methyl-trans-oct-2-enoyl-ACP + H+ + NADH => 6-methyl-octanoyl-ACP + NAD+  (cytoplasm)

72. 6-methyl-octanoyl-ACPmalonyl-[acyl-carrier-protein] C-acyltransferase (decarboxylating), EC 2.3.1.41
   6-methyl-octanoyl-ACP + H+ + Malonyl-[acyl-carrier protein] => 8-methyl-3-oxo-decanoyl-ACP + acyl carrier protein + CO2  (cytoplasm)
   Genes: ERR1203939.contigs.RAST.CDS.1201 and ERR1203939.contigs.RAST.CDS.1206

73. 8-methyl-3-oxo-decanoyl-ACPNADP+ oxidoreductase, EC 1.1.1.100
   8-methyl-3-oxo-decanoyl-ACP + H+ + NADPH <=> 8-methyl-3-hydroxy-decanoyl-ACP + NADP+  (cytoplasm)
   Genes: ERR1203939.contigs.RAST.CDS.752 or ERR1203939.contigs.RAST.CDS.1300 or ERR1203939.contigs.RAST.CDS.1910 or ERR1203939.contigs.RAST.CDS.2746 or ERR1203939.contigs.RAST.CDS.2396 or ERR1203939.contigs.RAST.CDS.493 or ERR1203939.contigs.RAST.CDS.1202 or ERR1203939.contigs.RAST.CDS.1214 or ERR1203939.contigs.RAST.CDS.1905 or ERR1203939.contigs.RAST.CDS.2401 or ERR1203939.contigs.RAST.CDS.3116 or ERR1203939.contigs.RAST.CDS.337 or ERR1203939.contigs.RAST.CDS.2242 or ERR1203939.contigs.RAST.CDS.2731

74. 8-methyl-3-hydroxy-decanoyl-ACP hydro-lyase, EC 4.2.1.59
   8-methyl-3-hydroxy-decanoyl-ACP => 8-methyl-trans-dec-2-enoyl-ACP + H2O  (cytoplasm)

75. 8-methyl-trans-dec-2-enoyl-ACPNAD+ oxidoreductase (A-specific), EC 1.3.1.9
   8-methyl-trans-dec-2-enoyl-ACP + H+ + NADH => 8-methyl-decanoyl-ACP + NAD+  (cytoplasm)

76. 8-methyl-decanoyl-ACPmalonyl-[acyl-carrier-protein] C-acyltransferase (decarboxylating), EC 2.3.1.41
   8-methyl-decanoyl-ACP + H+ + Malonyl-[acyl-carrier protein] => 10-methyl-3-oxo-dodecanoyl-ACP + acyl carrier protein + CO2  (cytoplasm)
   Genes: ERR1203939.contigs.RAST.CDS.1206 and ERR1203939.contigs.RAST.CDS.1201

77. 10-methyl-3-oxo-dodecanoyl-ACPNADP+ oxidoreductase, EC 1.1.1.100
   10-methyl-3-oxo-dodecanoyl-ACP + H+ + NADPH <=> 10-methyl-3-hydroxy-dodecanoyl-ACP + NADP+  (cytoplasm)
   Genes: ERR1203939.contigs.RAST.CDS.337 or ERR1203939.contigs.RAST.CDS.3116 or ERR1203939.contigs.RAST.CDS.2242 or ERR1203939.contigs.RAST.CDS.2731 or ERR1203939.contigs.RAST.CDS.1905 or ERR1203939.contigs.RAST.CDS.2401 or ERR1203939.contigs.RAST.CDS.2396 or ERR1203939.contigs.RAST.CDS.493 or ERR1203939.contigs.RAST.CDS.1202 or ERR1203939.contigs.RAST.CDS.1214 or ERR1203939.contigs.RAST.CDS.752 or ERR1203939.contigs.RAST.CDS.1300 or ERR1203939.contigs.RAST.CDS.2746 or ERR1203939.contigs.RAST.CDS.1910

78. 4-methyl-pentanoyl-ACPmalonyl-[acyl-carrier-protein] C-acyltransferase (decarboxylating), EC 2.3.1.41
   4-methyl-pentanoyl-ACP + H+ + Malonyl-[acyl-carrier protein] => 6-methyl-3-oxo-heptanoyl-ACP + acyl carrier protein + CO2  (cytoplasm)
   Genes: ERR1203939.contigs.RAST.CDS.1206 and ERR1203939.contigs.RAST.CDS.1201

79. 6-methyl-3-oxo-heptanoyl-ACPNADP+ oxidoreductase, EC 1.1.1.100
   6-methyl-3-oxo-heptanoyl-ACP + H+ + NADPH <=> 6-methyl-3-hydroxy-heptanoyl-ACP + NADP+  (cytoplasm)
   Genes: ERR1203939.contigs.RAST.CDS.2396 or ERR1203939.contigs.RAST.CDS.1202 or ERR1203939.contigs.RAST.CDS.493 or ERR1203939.contigs.RAST.CDS.1214 or ERR1203939.contigs.RAST.CDS.752 or ERR1203939.contigs.RAST.CDS.1300 or ERR1203939.contigs.RAST.CDS.2746 or ERR1203939.contigs.RAST.CDS.1910 or ERR1203939.contigs.RAST.CDS.3116 or ERR1203939.contigs.RAST.CDS.337 or ERR1203939.contigs.RAST.CDS.2731 or ERR1203939.contigs.RAST.CDS.2242 or ERR1203939.contigs.RAST.CDS.1905 or ERR1203939.contigs.RAST.CDS.2401

80. 3-oxoacyl-[acyl-carrier-protein] synthase (n-C6:0), EC 2.3.1.41
   Butyryl-ACP (n-C4:0ACP) + H+ + Malonyl-[acyl-carrier protein] => 3-Oxohexanoyl-[acyl-carrier protein] + acyl carrier protein + CO2  (cytoplasm)
   Genes: ERR1203939.contigs.RAST.CDS.1201 and ERR1203939.contigs.RAST.CDS.1206

81. 3-oxoacyl-[acyl-carrier-protein] reductase (n-C6:0), EC 1.1.1.100
   3-Oxohexanoyl-[acyl-carrier protein] + H+ + NADPH <=> (R)-3-Hydroxyhexanoyl-[acyl-carrier protein] + NADP+  (cytoplasm)
   Genes: ERR1203939.contigs.RAST.CDS.2401 or ERR1203939.contigs.RAST.CDS.1905 or ERR1203939.contigs.RAST.CDS.3116 or ERR1203939.contigs.RAST.CDS.337 or ERR1203939.contigs.RAST.CDS.2242 or ERR1203939.contigs.RAST.CDS.2731 or ERR1203939.contigs.RAST.CDS.1910 or ERR1203939.contigs.RAST.CDS.2746 or ERR1203939.contigs.RAST.CDS.752 or ERR1203939.contigs.RAST.CDS.1300 or ERR1203939.contigs.RAST.CDS.493 or ERR1203939.contigs.RAST.CDS.1202 or ERR1203939.contigs.RAST.CDS.1214 or ERR1203939.contigs.RAST.CDS.2396

82. 6-methyl-heptanoyl-ACPmalonyl-[acyl-carrier-protein] C-acyltransferase (decarboxylating), EC 2.3.1.41
   6-methyl-heptanoyl-ACP + H+ + Malonyl-[acyl-carrier protein] => 8-methyl-3-oxo-nonanoyl-ACP + acyl carrier protein + CO2  (cytoplasm)
   Genes: ERR1203939.contigs.RAST.CDS.1201 and ERR1203939.contigs.RAST.CDS.1206

83. 8-methyl-3-oxo-nonanoyl-ACPNADP+ oxidoreductase, EC 1.1.1.100
   8-methyl-3-oxo-nonanoyl-ACP + H+ + NADPH <=> 8-methyl-3-hydroxy-nonanoyl-ACP + NADP+  (cytoplasm)
   Genes: ERR1203939.contigs.RAST.CDS.752 or ERR1203939.contigs.RAST.CDS.1300 or ERR1203939.contigs.RAST.CDS.1910 or ERR1203939.contigs.RAST.CDS.2746 or ERR1203939.contigs.RAST.CDS.2396 or ERR1203939.contigs.RAST.CDS.493 or ERR1203939.contigs.RAST.CDS.1202 or ERR1203939.contigs.RAST.CDS.1214 or ERR1203939.contigs.RAST.CDS.1905 or ERR1203939.contigs.RAST.CDS.2401 or ERR1203939.contigs.RAST.CDS.3116 or ERR1203939.contigs.RAST.CDS.337 or ERR1203939.contigs.RAST.CDS.2242 or ERR1203939.contigs.RAST.CDS.2731

84. 3-oxoacyl-[acyl-carrier-protein] synthase (n-C8:0), EC 2.3.1.41
   H+ + Hexanoyl-ACP (n-C6:0ACP) + Malonyl-[acyl-carrier protein] => 3-Oxooctanoyl-[acyl-carrier protein] + acyl carrier protein + CO2  (cytoplasm)
   Genes: ERR1203939.contigs.RAST.CDS.1206 and ERR1203939.contigs.RAST.CDS.1201

85. 3-oxoacyl-[acyl-carrier-protein] reductase (n-C8:0), EC 1.1.1.100
   3-Oxooctanoyl-[acyl-carrier protein] + H+ + NADPH <=> (R)-3-Hydroxyoctanoyl-[acyl-carrier protein] + NADP+  (cytoplasm)
   Genes: ERR1203939.contigs.RAST.CDS.2746 or ERR1203939.contigs.RAST.CDS.1910 or ERR1203939.contigs.RAST.CDS.1300 or ERR1203939.contigs.RAST.CDS.752 or ERR1203939.contigs.RAST.CDS.493 or ERR1203939.contigs.RAST.CDS.1202 or ERR1203939.contigs.RAST.CDS.1214 or ERR1203939.contigs.RAST.CDS.2396 or ERR1203939.contigs.RAST.CDS.2401 or ERR1203939.contigs.RAST.CDS.1905 or ERR1203939.contigs.RAST.CDS.3116 or ERR1203939.contigs.RAST.CDS.337 or ERR1203939.contigs.RAST.CDS.2731 or ERR1203939.contigs.RAST.CDS.2242

86. 8-methyl-nonanoyl-ACPmalonyl-[acyl-carrier-protein] C-acyltransferase (decarboxylating), EC 2.3.1.41
   8-methyl-nonanoyl-ACP + H+ + Malonyl-[acyl-carrier protein] => 10-methyl-3-oxo-undecanoyl-ACP + acyl carrier protein + CO2  (cytoplasm)
   Genes: ERR1203939.contigs.RAST.CDS.1206 and ERR1203939.contigs.RAST.CDS.1201

87. 10-methyl-3-oxo-undecanoyl-ACPNADP+ oxidoreductase, EC 1.1.1.100
   10-methyl-3-oxo-undecanoyl-ACP + H+ + NADPH <=> 10-methyl-3-hydroxy-undecanoyl-ACP + NADP+  (cytoplasm)
   Genes: ERR1203939.contigs.RAST.CDS.1910 or ERR1203939.contigs.RAST.CDS.2746 or ERR1203939.contigs.RAST.CDS.1300 or ERR1203939.contigs.RAST.CDS.752 or ERR1203939.contigs.RAST.CDS.1214 or ERR1203939.contigs.RAST.CDS.493 or ERR1203939.contigs.RAST.CDS.1202 or ERR1203939.contigs.RAST.CDS.2396 or ERR1203939.contigs.RAST.CDS.2401 or ERR1203939.contigs.RAST.CDS.1905 or ERR1203939.contigs.RAST.CDS.2731 or ERR1203939.contigs.RAST.CDS.2242 or ERR1203939.contigs.RAST.CDS.337 or ERR1203939.contigs.RAST.CDS.3116

88. beta-ketoacyl-ACP synthase, EC 2.3.1.41
   Acetyl-ACP + H+ + Malonyl-[acyl-carrier protein] => acyl carrier protein + Acetoacetyl-ACP + CO2  (cytoplasm)
   Genes: ERR1203939.contigs.RAST.CDS.1206 and ERR1203939.contigs.RAST.CDS.1201

89. 3-oxoacyl-[acyl-carrier-protein] reductase (n-C4:0), EC 1.1.1.100
   Acetoacetyl-ACP + H+ + NADPH <=> (3R)-3-Hydroxyacyl-[acyl-carrier protein] + NADP+  (cytoplasm)
   Genes: ERR1203939.contigs.RAST.CDS.2242 or ERR1203939.contigs.RAST.CDS.2731 or ERR1203939.contigs.RAST.CDS.337 or ERR1203939.contigs.RAST.CDS.3116 or ERR1203939.contigs.RAST.CDS.2401 or ERR1203939.contigs.RAST.CDS.1905 or ERR1203939.contigs.RAST.CDS.1214 or ERR1203939.contigs.RAST.CDS.1202 or ERR1203939.contigs.RAST.CDS.493 or ERR1203939.contigs.RAST.CDS.2396 or ERR1203939.contigs.RAST.CDS.1910 or ERR1203939.contigs.RAST.CDS.2746 or ERR1203939.contigs.RAST.CDS.1300 or ERR1203939.contigs.RAST.CDS.752

Subsystem: Fatty acid synthesis